Ascorbate and aldarate metabolism in Pyrococcus abyssi (strain GE5 / Orsay)
Subsystem of Path2Models BMID000000141296, a genome-scale metabolic model of Pyrococcus abyssi (strain GE5 / Orsay). It holds 1 reaction and 1 gene.
The model assigns no subsystems; reactions are grouped by the KEGG pathway of their KEGG reaction, so a group may be only a fragment of its pathway. Arrows are two-way because the pipeline did not curate directions.

1. UDP-glucose:NAD+ 6-oxidoreductase, EC 1.1.1.22
   H2O + UDP-D-glucose(2-) + 2 NAD(+) ⇌ 3 H(+) + 2 NADH(2-) + UDP-alpha-D-glucuronate(3-)  (intracellular)
   Genes: PAB0770